Path2Models BMID000000140976: Polycyclic aromatic hydrocarbon degradation
Organism: Mesorhizobium ciceri bv. biserrulae (strain HAMBI 2942 / LMG 23838 / WSM1271)
6 reactions and 6 genes.
The model assigns no subsystems; reactions are grouped by the KEGG pathway of their KEGG reaction, so a group may be only a fragment of its pathway. Arrows are two-way because the pipeline did not curate directions.

- 2 H(+) + 3-carboxy-cis,cis-muconate(3-) ⇌ 3,4-dihydroxybenzoate + dioxygen in the intracellular. Protocatechuate:oxygen 3,4-oxidoreductase (decyclizing) (EC 1.13.11.3), encoded by Mesci_5212 or Mesci_5213 or MetaCyc_GHQ5_5275_MONOMER or MetaCyc_GHQ5_5274_MONOMER.
- 2 H(+) + NADH(2-) + salicylate + dioxygen ⇌ CO(2) + catechol + H2O + NAD(+) in the intracellular. salicylate,NADH:oxygen oxidoreductase (1-hydroxylating, decarboxylating) (EC 1.14.13.1), encoded by Mesci_4652.
- 2 H(+) + NADH(2-) + 1-hydroxy-2-naphthoate + dioxygen ⇌ CO(2) + H2O + NAD(+) + naphthalene-1,2-diol in the intracellular. 1-hydroxy-2-naphthoate,NADH:oxygen oxidoreductase (2-hydroxylating, decarboxylating) (EC 1.14.13.1, 1.14.13.135), encoded by Mesci_4652.
- 1-phenanthrol + CH3-R ⇌ L-argininium(1+) + 1-methoxyphenanthrene in the intracellular. R05657 (EC 2.1.1.-), encoded by Mesci_2073.
- CH3-R + 1-Hydroxy-6-methoxypyrene ⇌ 1,6-Dimethoxypyrene + L-argininium(1+) in the intracellular. R09180 (EC 2.1.1.-), encoded by Mesci_2073.
- H(+) + S-adenosyl-L-homocysteine + 1-Methoxypyrene ⇌ S-adenosyl-L-methionine + 1-Hydroxypyrene in the intracellular. R09177 (EC 2.1.1.-), encoded by Mesci_2073.

Genes: Mesci_5212, Mesci_5213, MetaCyc_GHQ5_5275_MONOMER, MetaCyc_GHQ5_5274_MONOMER, Mesci_4652, Mesci_2073